target_model_Cluster24_nrps (kaist-sbml/gem): Reactions with no subsystem
Organism: an organism or community that the file does not name
9 reactions and 31 genes.

1. Cluster03_t1pks_t3pks_nrps
   2 Malonyl-CoA + 4 ATP + bht-L + S-Adenosyl-L-methionine + 2,3-dihydroxybenzoate + 2 L-Cysteine → 4 AMP + Cluster03_t1pks_t3pks_nrps + S-Adenosyl-L-homocysteine + 6 H2O + 2 Bicarbonate + 4 Diphosphate + 2 CoA  (cytoplasm)
   Genes: SVEN_RS02450 and SVEN_RS02310 and SVEN_RS02445 and SVEN_RS02440 and SVEN_RS02320 and SVEN_RS02470 and SVEN_RS02325 and SVEN_RS02405 and SVEN_RS02370 and SVEN_RS02390 and SVEN_RS02360 and SVEN_RS02365

2. Transport_Cluster03_t1pks_t3pks_nrps
   Cluster03_t1pks_t3pks_nrps [cytoplasm] → Cluster03_t1pks_t3pks_nrps [extracellular]

3. Ex_Cluster03_t1pks_t3pks_nrps
   Cluster03_t1pks_t3pks_nrps + Cluster03 t1pks t3pks nrps e →  (extracellular)

4. Cluster23_nrps_ladderane
   L-Glutamate + L-Valine + 4 ATP + L-Cysteine + L-Alanine → Cluster23_nrps_ladderane + 5 H2O + 4 Diphosphate + 4 AMP  (cytoplasm)
   Genes: SVEN_RS30685 and SVEN_RS30810 and SVEN_RS30800 and SVEN_RS30910 and SVEN_RS30760 and SVEN_RS30740 and SVEN_RS30915 and SVEN_RS30750 and SVEN_RS30675 and SVEN_RS30905 and SVEN_RS30715 and SVEN_RS30970 and SVEN_RS30710 and SVEN_RS30945 and SVEN_RS30990

5. Transport_Cluster23_nrps_ladderane
   Cluster23_nrps_ladderane [cytoplasm] → Cluster23_nrps_ladderane [extracellular]

6. Ex_Cluster23_nrps_ladderane
   Cluster23_nrps_ladderane + Cluster23 nrps ladderane e →  (extracellular)

7. Cluster24_nrps
   L-Serine + 4 ATP + L-Phenylalanine + Glycine + L-Alanine → 4 AMP + 4 H2O + Cluster24_nrps + 4 Diphosphate  (cytoplasm)
   Genes: SVEN_RS30970 and SVEN_RS30990 and SVEN_RS31020 and SVEN_RS31075 and SVEN_RS31095 and SVEN_RS31050

8. Transport_Cluster24_nrps
   Cluster24_nrps [cytoplasm] → Cluster24_nrps [extracellular]

9. Ex_Cluster24_nrps
   Cluster24_nrps + Cluster24 nrps e →  (extracellular)